Purine metabolism in Gardnerella pickettii JCP8017A
Subsystem of 1261062.4 (emmamglass/Gardnerella_Pangenome), a genome-scale metabolic model of Gardnerella pickettii JCP8017A. It holds 66 reactions and 72 genes.
The model file names no subsystems; reactions are grouped by the subsystem or pathway that their identifiers have in BiGG, VMH, KEGG or MetaCyc, so a group may be only a fragment of its pathway.
The model names genes by KEGG entries, such as jpo:G7058_09485. These are probably homologs, not this organism's own genes.

- GDP + trdrd <-> dGDP + H2O + trdox in the cytosol. 2'-Deoxyguanosine 5'-diphosphate:oxidized-thioredoxin (EC 1.17.4.1), encoded by jpo:G7058_09485 or gvg:HMPREF0421_21333 or mev:Metev_0772 or gvh:HMPREF9231_0189.
- Phosphoenolpyruvate + H+ + dGDP <-> Pyruvate + dGTP in the cytosol. dATP:pyruvate O2-phosphotransferase (EC 2.7.1.40), encoded by gvh:HMPREF9231_0596.
- GDP + Phosphoenolpyruvate + H+ <-> Pyruvate + GTP in the cytosol. GTP:pyruvate 2-O-phosphotransferase (EC 2.7.1.40), encoded by gvh:HMPREF9231_0596.
- Phosphoenolpyruvate + H+ + dADP <-> Pyruvate + dATP in the cytosol. dATP:pyruvate 2-O-phosphotransferase (EC 2.7.1.40), encoded by gvh:HMPREF9231_0596.
- H2O + dGTP -> dGMP + PPi + 2 H+ in the cytosol. 2'-Deoxyguanosine 5'-triphosphate diphosphohydrolase (EC 3.6.1.-, 3.6.1.19), encoded by cst:CLOST_0588 or gvh:HMPREF9231_1158.
- H2O + dGMP -> Deoxyguanosine + Phosphate in the cytosol. 2'-Deoxyguanosine 5'-monophosphate phosphohydrolase (EC 3.1.3.5), encoded by bih:BIP78_1623.
- H2O + dGTP <-> Triphosphate + Deoxyguanosine + H+ in the cytosol. dGTP triphosphohydrolase (EC 3.1.5.1), encoded by gvg:HMPREF0421_20910.
- ATP + H+ + dGMP <-> ADP + dGDP in the cytosol. Dgmp Phosphotransferase (EC 2.7.4.12, 2.7.4.8), encoded by gvg:HMPREF0421_20760.
- ADP + trdrd <-> dADP + H2O + trdox in the cytosol. 2'-Deoxyadenosine 5'-diphosphate:oxidized-thioredoxin (EC 1.17.4.1), encoded by jpo:G7058_09485 or gvg:HMPREF0421_21333 or mev:Metev_0772 or gvh:HMPREF9231_0189.
- dAMP + ATP + H+ <-> ADP + dADP in the cytosol. Atp:Damp Phosphotransferase (EC 2.7.4.11, 2.7.4.3), encoded by gvg:HMPREF0421_21262.
- APS + PPi -> Sulfate + ATP in the cytosol. Sulfate Adenylyltransferase (EC 2.7.7.4), encoded by rpe:RPE_1761 or abq:ABAZ39_06030 or gak:X907_0578 or azt:TSH58p_03810.
- ATP + APS <-> 3-phosphoadenylylsulfate + ADP + H+ in the cytosol. Adenylylsulfate Kinase (EC 2.7.1.25), encoded by rpe:RPE_1761 or abq:ABAZ39_06030 or gak:X907_0578 or azt:TSH58p_03810.
- PPi -> dATP in the cytosol. Deoxyadenosine 5'-Triphosphate:Dna Deoxynucleotidyltransferase (Dna-Directed) (EC 2.7.7.7), encoded by stek:AXG53_12625 or hho:HydHO_0530 or gvh:HMPREF9231_0826 or gvg:HMPREF0421_20044 or brm:Bmur_2247 or gvh:HMPREF9231_0991 or sti:Sthe_0940 or gvg:HMPREF0421_20519 or gvh:HMPREF9231_0002 or sphd:HY78_02190 or gvg:HMPREF0421_20270 or gvg:HMPREF0421_21184.
- PPi -> dGTP in the cytosol. Deoxyguanosine 5'-Triphosphate:Dna Deoxynucleotidyltransferase (Dna-Directed) (EC 2.7.7.7), encoded by stek:AXG53_12625 or hho:HydHO_0530 or gvh:HMPREF9231_0826 or gvg:HMPREF0421_20044 or brm:Bmur_2247 or gvh:HMPREF9231_0991 or sti:Sthe_0940 or gvg:HMPREF0421_20519 or gvh:HMPREF9231_0002 or sphd:HY78_02190 or gvg:HMPREF0421_20270 or gvg:HMPREF0421_21184.
- H2O + ATP -> ADP + Phosphate + H+ in the cytosol. 3.6.4.9-RXN (EC 3.6.1.15, 3.6.1.3, 3.6.1.5), encoded by ntd:EGO55_16250 or sta:STHERM_c14920 or cki:Calkr_2296.
- L-Aspartate + 5'-Phosphoribosyl-4-carboxy-5-aminoimidazole + ATP -> SAICAR + ADP + Phosphate + 2 H+ in the cytosol. Phosphoribosylaminoimidazole-Succinocarboxamide Synthetase (EC 6.3.2.6), encoded by gvh:HMPREF9231_0695.
- SAICAR <-> Fumarate + AICAR in the cytosol. 6-N-(1,2-Dicarboxyethyl)Amp Amp-Lyase (EC 4.3.2.2), encoded by gvh:HMPREF9231_0908.
- Adenylosuccinate <-> AMP + Fumarate in the cytosol. 6-N-(1,2-dicarboxyethyl)AMP AMP-lyase (EC 4.3.2.2), encoded by gvh:HMPREF9231_0908.
- 10-Formyltetrahydrofolate + AICAR <-> FAICAR + Tetrahydrofolate in the cytosol. 10-Formyltetrahydrofolate:5'-phosphoribosyl-5-amino-4- (EC 2.1.2.3), encoded by gvh:HMPREF9231_0718.
- 10-Formyltetrahydrofolate + GAR <-> H+ + Tetrahydrofolate + N-Formyl-GAR in the cytosol. Phosphoribosylglycinamide Formyltransferase (EC 2.1.2.2), encoded by gvg:HMPREF0421_20872.
- H2O + ATP + L-Glutamine + N-Formyl-GAR -> ADP + Phosphate + L-Glutamate + H+ + 5'-Phosphoribosylformylglycinamidine in the cytosol. Phosphoribosylformylglycinamidine Synthase (EC 6.3.5.3), encoded by gvh:HMPREF9231_0694.
- ATP + 5'-Phosphoribosylformylglycinamidine <-> Phosphate + AIR + ADP + H+ in the cytosol. Phosphoribosylformylglycinamidine Cyclo-Ligase (EC 6.3.3.1), encoded by erm:EYR00_11420 or gva:HMPREF0424_1033 or clt:CM240_2724.
- ATP + H2CO3 + AIR -> 5-phosphoribosyl-5-carboxyaminoimidazole + ADP + Phosphate + 2 H+ in the cytosol. 5-Amino-1-(5-Phospho-D-Ribosyl)Imidazole:Carbon-Dioxide Ligase (Adp-Forming) (EC 6.3.4.18), encoded by gvg:HMPREF0421_20882.
- FAICAR -> H2O + IMP in the cytosol. IMP 1,2-hydrolase (decyclizing) (EC 2.1.2.3, 3.5.4.10), encoded by gvh:HMPREF9231_0718.
- H2O + NAD + IMP <-> NADH + H+ + XMP in the cytosol. IMP dehydrogenase (EC 1.1.1.205), encoded by gvh:HMPREF9231_0768 or gvg:HMPREF0421_20943.
- XMP + ATP + NH3 -> GMP + PPi + AMP + 3 H+ in the cytosol. Gmp Synthetase (EC 6.3.4.1, 6.3.5.2), encoded by gvh:HMPREF9231_0973.
- H2O + GMP <-> Phosphate + Guanosine in the cytosol. 5'-AMP nucleotidase (EC 3.1.3.5), encoded by bih:BIP78_1623.
- Guanosine + H2O <-> Guanine + beta-D-Ribofuranose in the cytosol. Guanosine ribohydrolase (EC 3.2.2.1), encoded by gva:HMPREF0424_0577 or gvg:HMPREF0421_21146 or gvh:HMPREF9231_1032 or bbv:HMPREF9228_1466 or gva:HMPREF0424_1044.
- PRPP + Guanine -> PPi + H+ + GMP in the cytosol. Diphosphate 5-Phospho-Alpha-D-Ribosyltransferase (EC 2.4.2.22, 2.4.2.7, 2.4.2.8), encoded by gvh:HMPREF9231_0433 or gvg:HMPREF0421_20854 or syf:Synpcc7942_2454 or psl:Psta_3613 or gvg:HMPREF0421_20441.
- ATP + H+ + GMP <-> ADP + GDP in the cytosol. Guanylate Kinase (EC 2.7.4.8), encoded by gvg:HMPREF0421_20760.
- Inosine + H2O <-> HYXN + beta-D-Ribofuranose in the cytosol. Inosinase (EC 3.2.2.1, 3.2.2.2), encoded by gva:HMPREF0424_0577 or gvg:HMPREF0421_21146 or gvh:HMPREF9231_1032 or bbv:HMPREF9228_1466 or gva:HMPREF0424_1044.
- PRPP + HYXN -> PPi + H+ + IMP in the cytosol. Hypoxanthine Phosphoribosyltransferase (EC 2.4.2.8), encoded by gvg:HMPREF0421_20441.
- GTP + L-Aspartate + IMP -> Phosphate + GDP + 2 H+ + Adenylosuccinate in the cytosol. ADENYLOSUCCINATE-SYNTHASE-RXN (EC 6.3.4.4), encoded by gvh:HMPREF9231_1337.
- H2O + IMP <-> Phosphate + Inosine in the cytosol. 5'-AMP nucleotidase (EC 3.1.3.5, 3.1.3.99), encoded by bih:BIP78_1623.
- Adenosine + H2O <-> Adenine + beta-D-Ribofuranose in the cytosol. N-Ribosyladenine Ribohydrolase (EC 3.2.2.1, 3.2.2.7), encoded by gva:HMPREF0424_0577 or gvg:HMPREF0421_21146 or gvh:HMPREF9231_1032 or bbv:HMPREF9228_1466 or gva:HMPREF0424_1044.
- H2O + AMP <-> alpha-D-Ribose 5-phosphate + Adenine in the cytosol. Amp Phosphoribohydrolase (EC 3.2.2.4), encoded by prag:EKN56_03970.
- PRPP + Adenine -> PPi + AMP + H+ in the cytosol. ADENPRIBOSYLTRAN-RXN (EC 2.4.2.7, 2.4.2.8), encoded by gvg:HMPREF0421_20854 or syf:Synpcc7942_2454 or psl:Psta_3613 or gvg:HMPREF0421_20441.
- H2O + ATP + L-Glutamine + XMP -> PPi + AMP + L-Glutamate + 3 H+ + GMP in the cytosol. GMP synthase (EC 6.3.5.2), encoded by gvh:HMPREF9231_0973.
- H2O + XMP -> Phosphate + Xanthosine in the cytosol. Xanthosine 5'-Phosphate Phosphohydrolase (EC 3.1.3.5), encoded by bih:BIP78_1623.
- Xanthosine + H2O <-> D-Ribose + XAN in the cytosol. RXN0-363 (EC 3.2.2.1, 3.2.2.8), encoded by gva:HMPREF0424_0577 or gvg:HMPREF0421_21146 or gvh:HMPREF9231_1032 or bbv:HMPREF9228_1466 or gva:HMPREF0424_1044.
- PRPP + XAN -> PPi + H+ + XMP in the cytosol. Xmp:Pyrophosphate Phosphoribosyltransferase (EC 2.4.2.22, 2.4.2.8), encoded by gvh:HMPREF9231_0433 or gvg:HMPREF0421_20441.
- 5'-Phosphoribosyl-4-carboxy-5-aminoimidazole -> 5-phosphoribosyl-5-carboxyaminoimidazole + H+ in the cytosol. 5-carboxyamino-1-(5-phospho-D-ribosyl)imidazole carboxymutase (EC 5.4.99.18), encoded by gvg:HMPREF0421_20883.
- GTP + ATP <-> Guanosine 5'-triphosphate,3'-diphosphate + AMP + 2 H+ in the cytosol. Gtp Diphosphokinase (EC 2.7.6.5), encoded by gvh:HMPREF9231_0928 or gvg:HMPREF0421_21112 or gvh:HMPREF9231_0300.
- H2O + Guanosine 5'-triphosphate,3'-diphosphate -> Phosphate + H+ + Guanosine 3',5'-bis(diphosphate) in the cytosol. Guanosine-5'-Triphosphate,3'-Diphosphate Pyrophosphatase (EC 3.6.1.11, 3.6.1.40), encoded by gvg:HMPREF0421_20721.
- Guanosine 3',5'-bis(diphosphate) + H2O -> PPi + GDP in the cytosol. Guanosine-3',5'-bis(diphosphate) 3'-pyrophosphohydrolase (EC 3.1.7.2), encoded by gvh:HMPREF9231_0928.
- ATP + APS -> AppppA + Sulfate + H+ in the cytosol. APS:ATP adenylyltransferase (EC 2.7.7.53), encoded by sta:STHERM_c10710.
- H2O + AppppA <-> ATP + AMP + H+ in the cytosol. P1,P4-Bis(5'-Adenosyl)-Tetraphosphate Adenylohydrolase (EC 3.6.1.17, 3.6.1.61), encoded by pas:Pars_2202.
- ATP + ADP -> Phosphate + H+ + AppppA in the cytosol. ADP:ATP adenylyltransferase (EC 2.7.7.53), encoded by sta:STHERM_c10710.
- XppppX + H2O -> XTP + H+ + XMP in the cytosol. P1,P4-Bis(5'-nucleosyl)-tetraphosphate nucleotidohydrolase (EC 3.6.1.17), encoded by pas:Pars_2202.
- XTP + H2O -> PPi + 2 H+ + XMP in the cytosol. XTP pyrophosphohydrolase (EC 3.6.1.-, 3.6.1.19, 3.6.1.66), encoded by cst:CLOST_0588 or gvh:HMPREF9231_1158.
- GppppG + H2O -> GTP + H+ + GMP in the cytosol. Bis(5'-Nucleosyl)-Tetraphosphatase (Asymmetrical) (EC 3.6.1.17), encoded by pas:Pars_2202.
- H2O + L-Glutamine + PRPP -> 5-Phosphoribosylamine + PPi + L-Glutamate + H+ in the cytosol. Glutamine Ribosylpyrophosphate 5-Phosphate Amidotransferase (EC 2.4.2.14), encoded by gvg:HMPREF0421_20875.
- ATP + Glycine + 5-Phosphoribosylamine -> ADP + Phosphate + H+ + GAR in the cytosol. Phosphoribosylglycinamide Synthetase (EC 6.3.4.13), encoded by gvg:HMPREF0421_20877.
- ATP -> cAMP + PPi + H+ in the cytosol. Adenylate Cyclase, Nucleus (EC 4.6.1.1), encoded by aba:Acid345_2395 or arp:NIES39_A07050 or ter:Tery_3412 or lfs:HFV01_24045.
- GTP -> cGMP + PPi + H+ in the cytosol. Guanylate Cyclase, Nucleus (EC 4.6.1.1, 4.6.1.2), encoded by aba:Acid345_2395 or arp:NIES39_A07050 or ter:Tery_3412 or lfs:HFV01_24045.
- PPi -> ATP in the cytosol. AMP polynucleotidylexotransferase (EC 2.7.7.19, 2.7.7.48, 2.7.7.6), encoded by gvg:HMPREF0421_21209 or gvg:HMPREF0421_21258 or gvh:HMPREF9231_0803 or gvg:HMPREF0421_21208.
- PPi -> GTP in the cytosol. Gtp:Rna Guanylyltransferase (Dna-Directed) (EC 2.7.7.48, 2.7.7.6), encoded by gvg:HMPREF0421_21209 or gvg:HMPREF0421_21258 or gvh:HMPREF9231_0803 or gvg:HMPREF0421_21208.
- 5-Amino-4-imidazolecarboxyamide + PRPP -> AICAR + PPi + H+ in the cytosol. 1-(5'-Phosphoribosyl)-5-Amino-4-Imidazolecarboxamide:Pyrophosphate Phosphoribosyltransferase (EC 2.4.2.7), encoded by gvg:HMPREF0421_20854 or syf:Synpcc7942_2454 or psl:Psta_3613.
- Phosphate -> GDP in the cytosol. Polyribonucleotide:Phosphate Guanylyltransferase (EC 2.7.7.8), encoded by gva:HMPREF0424_0213.
- Phosphate -> ADP in the cytosol. Polyribonucleotide:Phosphate Adenylyltransferase (EC 2.7.7.8), encoded by gva:HMPREF0424_0213.
- dITP + H2O -> dIMP + PPi + 2 H+ in the cytosol. 2'-Deoxyinosine-5'-triphosphate pyrophosphohydrolase (EC 3.6.1.-, 3.6.1.19), encoded by cst:CLOST_0588 or gvh:HMPREF9231_1158.
- H2O + GTP -> PPi + 2 H+ + GMP in the cytosol. GTP diphosphohydrolase (diphosphate-forming) (EC 3.6.1.19, 3.6.1.8), encoded by cst:CLOST_0588 or gvh:HMPREF9231_1158.
- ITP + H2O -> IMP + PPi + 2 H+ in the cytosol. Inosine 5'-triphosphate pyrophosphohydrolase (EC 3.6.1.-, 3.6.1.19, 3.6.1.8), encoded by cst:CLOST_0588 or gvh:HMPREF9231_1158.
- ATP + AMP + H+ <-> 2 ADP in the cytosol. Adenylokinase (EC 2.7.4.3), encoded by gvg:HMPREF0421_21262.
- H2O + AMP -> Phosphate + Adenosine in the cytosol. 5'-Nucleotidase (EC 3.1.3.5), encoded by bih:BIP78_1623.
- H2O + dAMP -> Deoxyadenosine + Phosphate in the cytosol. 2'-Deoxyadenosine 5'-monophosphate phosphohydrolase (EC 3.1.3.5), encoded by bih:BIP78_1623.